# Biosynthesis of cofactors - Thalassospira marina (part 2 of 2)
KEGG pathway thac01240
Organism: Thalassospira marina (Prokaryotes > Bacteria > Alphaproteobacteria > Thalassospira)
Projected from a reference pathway through KEGG orthologs, so not all of it need apply to this organism.

## Cobalamin biosynthesis, aerobic, uroporphyrinogen III => precorrin 2 => cobyrinate a,c-diamide (module M00925, partly present)
Step 11: Hydrogenobyrinate a,c diamide => Cob(II)yrinate a,c diamide. Hydrogenobyrinate a,c diamide + Cobalt ion + ATP + H2O <=> Cob(II)yrinate a,c diamide + Orthophosphate + ADP + H+ (R05227, EC 6.6.1.2). Catalysed by cobaltochelatase CobN: CSC3H3_20200; cobaltochelatase CobS: cobS (CSC3H3_02510); cobaltochelatase CobT: cobT (CSC3H3_02515).

## Pimeloyl-ACP biosynthesis, BioC-BioH pathway, malonyl-ACP => pimeloyl-ACP (module M00572, partly present)
Step 1: Malonyl-[acyl-carrier protein] => Malonyl-[acp] methyl ester. Reaction R09543. No gene is listed for this step.
Step 2: Malonyl-[acp] methyl ester => 3-Ketoglutaryl-[acp] methyl ester. Malonyl-[acp] methyl ester + Malonyl-[acyl-carrier protein] <=> 3-Ketoglutaryl-[acp] methyl ester + CO2 + Acyl-carrier protein (R10115, EC 2.3.1.179, 2.3.1.41). Catalysed by 3-oxoacyl-[acyl-carrier-protein] synthase I: CSC3H3_13420; 3-oxoacyl-[acyl-carrier-protein] synthase II: fabF (CSC3H3_11830), fabF (CSC3H3_13305), CSC3H3_13435.
Step 3: 3-Ketoglutaryl-[acp] methyl ester => 3-Hydroxyglutaryl-[acp] methyl ester. 3-Ketoglutaryl-[acp] methyl ester + NADPH + H+ <=> 3-Hydroxyglutaryl-[acp] methyl ester + NADP+ (R10116, EC 1.1.1.100). Catalysed by 3-oxoacyl-[acyl-carrier protein] reductase: CSC3H3_08205, CSC3H3_11840, CSC3H3_12415, CSC3H3_13430.
Step 4: 3-Hydroxyglutaryl-[acp] methyl ester => Enoylglutaryl-[acp] methyl ester. 3-Hydroxyglutaryl-[acp] methyl ester <=> Enoylglutaryl-[acp] methyl ester + H2O (R10117, EC 4.2.1.59). Catalysed by 3-hydroxyacyl-[acyl-carrier-protein] dehydratase: fabZ (CSC3H3_10160).
Step 5: Enoylglutaryl-[acp] methyl ester => Glutaryl-[acp] methyl ester. Enoylglutaryl-[acp] methyl ester + NADPH + H+ <=> Glutaryl-[acp] methyl ester + NADP+ (R10118, EC 1.3.1.10). Catalysed by enoyl-[acyl-carrier protein] reductase I: CSC3H3_06470, CSC3H3_18060.
Step 6: Glutaryl-[acp] methyl ester => 3-Ketopimeloyl-[acp] methyl ester. Glutaryl-[acp] methyl ester + Malonyl-[acyl-carrier protein] <=> 3-Ketopimeloyl-[acp] methyl ester + CO2 + Acyl-carrier protein (R10119, EC 2.3.1.179, 2.3.1.41). Catalysed by 3-oxoacyl-[acyl-carrier-protein] synthase I: CSC3H3_13420; 3-oxoacyl-[acyl-carrier-protein] synthase II: fabF, CSC3H3_13435.
Step 7: 3-Ketopimeloyl-[acp] methyl ester => 3-Hydroxypimeloyl-[acp] methyl ester. 3-Ketopimeloyl-[acp] methyl ester + NADPH + H+ <=> 3-Hydroxypimeloyl-[acp] methyl ester + NADP+ (R10120, EC 1.1.1.100). Catalysed by 3-oxoacyl-[acyl-carrier protein] reductase: CSC3H3_08205, CSC3H3_11840, CSC3H3_12415, CSC3H3_13430.
Step 8: 3-Hydroxypimeloyl-[acp] methyl ester => Enoylpimeloyl-[acp] methyl ester. 3-Hydroxypimeloyl-[acp] methyl ester <=> Enoylpimeloyl-[acp] methyl ester + H2O (R10121, EC 4.2.1.59). Catalysed by 3-hydroxyacyl-[acyl-carrier-protein] dehydratase: fabZ.
Step 9: Enoylpimeloyl-[acp] methyl ester => Pimeloyl-[acyl-carrier protein] methyl ester. Enoylpimeloyl-[acp] methyl ester + NADPH + H+ <=> Pimeloyl-[acyl-carrier protein] methyl ester + NADP+ (R10122, EC 1.3.1.10). Catalysed by enoyl-[acyl-carrier protein] reductase I: CSC3H3_06470, CSC3H3_18060.
Step 10: Pimeloyl-[acyl-carrier protein] methyl ester => Pimeloyl-[acyl-carrier protein]. Reaction R09725. No gene is listed for this step.

## Ubiquinone biosynthesis, O2-independent, prokaryotes, chorismate (+ polyprenyl-PP) => ubiquinol (module M00989, partly present)
Step 1: Chorismate <=> 4-Hydroxybenzoate. Reaction R01302. No gene is listed for this step.
Step 2: 4-Hydroxybenzoate + all-trans-Polyprenyl diphosphate => 4-Hydroxy-3-polyprenylbenzoate. all-trans-Polyprenyl diphosphate + 4-Hydroxybenzoate <=> 4-Hydroxy-3-polyprenylbenzoate + Diphosphate (R05000, EC 2.5.1.39). Catalysed by 4-hydroxybenzoate polyprenyltransferase: CSC3H3_03540.
Step 3: 4-Hydroxy-3-polyprenylbenzoate => 2-Polyprenylphenol. 2-Polyprenylphenol + CO2 <=> 4-Hydroxy-3-polyprenylbenzoate (R04985, EC 4.1.1.98). Catalysed by 4-hydroxy-3-polyprenylbenzoate decarboxylase: CSC3H3_03505; flavin prenyltransferase: CSC3H3_23440.
Step 4: 2-Polyprenylphenol => 2-Polyprenyl-6-hydroxyphenol. 2-Polyprenylphenol + Prephenate + Acceptor <=> 2-Polyprenyl-6-hydroxyphenol + Phenylpyruvate + CO2 + Reduced acceptor (R13439, EC 1.97.1.15). Catalysed by 2-(all-trans-polyprenyl)phenol 6-hydroxylase (prephenate) UbiU: CSC3H3_05630; 2-(all-trans-polyprenyl)phenol 6-hydroxylase (prephenate) UbiV: CSC3H3_05635.
Step 5: 2-Polyprenyl-6-hydroxyphenol => 2-Polyprenyl-6-methoxyphenol. 2-Polyprenyl-6-hydroxyphenol + S-Adenosyl-L-methionine <=> 2-Polyprenyl-6-methoxyphenol + S-Adenosyl-L-homocysteine (R08769, EC 2.1.1.222). Catalysed by 2-polyprenyl-6-hydroxyphenyl methylase / 3-demethylubiquinone-9 3-methyltransferase: CSC3H3_13195.
Step 6: 2-Polyprenyl-6-methoxyphenol => 2-Methoxy-6-all-trans-polyprenyl-1,4-benzoquinol. 2-Polyprenyl-6-methoxyphenol + Prephenate + Acceptor <=> 2-Methoxy-6-all-trans-polyprenyl-1,4-benzoquinol + Phenylpyruvate + CO2 + Reduced acceptor (R13440, EC 1.97.1.15). Catalysed by 2-(all-trans-polyprenyl)phenol 6-hydroxylase (prephenate) UbiU: CSC3H3_05630; 2-(all-trans-polyprenyl)phenol 6-hydroxylase (prephenate) UbiV: CSC3H3_05635.
Step 7: 2-Methoxy-6-all-trans-polyprenyl-1,4-benzoquinol => 5-Methoxy-2-methyl-3-(all-trans-polyprenyl)benzene-1,4-diol. S-Adenosyl-L-methionine + 2-Methoxy-6-all-trans-polyprenyl-1,4-benzoquinol <=> S-Adenosyl-L-homocysteine + 5-Methoxy-2-methyl-3-(all-trans-polyprenyl)benzene-1,4-diol (R09737, EC 2.1.1.201). Catalysed by demethylmenaquinone methyltransferase / 2-methoxy-6-polyprenyl-1,4-benzoquinol methylase: CSC3H3_00685.
Step 8: 5-Methoxy-2-methyl-3-(all-trans-polyprenyl)benzene-1,4-diol => 3-Demethylubiquinol. 5-Methoxy-2-methyl-3-(all-trans-polyprenyl)benzene-1,4-diol + Prephenate + Acceptor <=> 3-Demethylubiquinol + Phenylpyruvate + CO2 + Reduced acceptor (R13441, EC 1.97.1.15). Catalysed by 2-(all-trans-polyprenyl)phenol 6-hydroxylase (prephenate) UbiU: CSC3H3_05630; 2-(all-trans-polyprenyl)phenol 6-hydroxylase (prephenate) UbiV: CSC3H3_05635.
Step 9: 3-Demethylubiquinol => Ubiquinol. S-Adenosyl-L-methionine + 3-Demethylubiquinol <=> S-Adenosyl-L-homocysteine + Ubiquinol (R12657, EC 2.1.1.64). Catalysed by 2-polyprenyl-6-hydroxyphenyl methylase / 3-demethylubiquinone-9 3-methyltransferase: CSC3H3_13195.

## Thiamine biosynthesis, prokaryotes, AIR (+ DXP/tyrosine) => TMP/TPP (module M00127, partly present)
Step 1: Sulfur-carrier protein => Adenylyl-[sulfur-carrier protein]. Reaction R07459. No gene is listed for this step.
Step 2: Adenylyl-[sulfur-carrier protein] => Thiocarboxy-[sulfur-carrier protein]. Reaction R07461. No gene is listed for this step.
Step 3: New starting compound: L-Tyrosine => Iminoglycine. Reaction R10246. No gene is listed for this step.
Step 4: 1-Deoxy-D-xylulose 5-phosphate + Iminoglycine + Thiocarboxy-[sulfur-carrier protein] => 2-[(2R,5Z)-2-Carboxy-4-methylthiazol-5(2H)-ylidene]ethyl phosphate. 1-Deoxy-D-xylulose 5-phosphate + Iminoglycine + Thiocarboxy-[sulfur-carrier protein] <=> 2-[(2R,5Z)-2-Carboxy-4-methylthiazol-5(2H)-ylidene]ethyl phosphate + Sulfur-carrier protein + 2 H2O (R10247, EC 2.8.1.10). Catalysed by thiazole synthase: thiS (CSC3H3_11520).
Step 5: 2-[(2R,5Z)-2-Carboxy-4-methylthiazol-5(2H)-ylidene]ethyl phosphate => 2-(2-Carboxy-4-methylthiazol-5-yl)ethyl phosphate. Reaction R09977. No gene is listed for this step.
Step 6: New starting compound: Aminoimidazole ribotide => 4-Amino-2-methyl-5-(phosphooxymethyl)pyrimidine. Aminoimidazole ribotide + S-Adenosyl-L-methionine <=> 4-Amino-2-methyl-5-(phosphooxymethyl)pyrimidine + 5'-Deoxyadenosine + L-Methionine + Formate + CO (R03472, EC 4.1.99.17). Catalysed by phosphomethylpyrimidine synthase: CSC3H3_01805.
Step 7: 4-Amino-2-methyl-5-(phosphooxymethyl)pyrimidine => 4-Amino-5-hydroxymethyl-2-methylpyrimidine diphosphate. ATP + 4-Amino-2-methyl-5-(phosphooxymethyl)pyrimidine <=> ADP + 4-Amino-5-hydroxymethyl-2-methylpyrimidine diphosphate (R04509, EC 2.7.4.7). Catalysed by hydroxymethylpyrimidine/phosphomethylpyrimidine kinase: thiD (CSC3H3_06995).
Step 8: 4-Amino-5-hydroxymethyl-2-methylpyrimidine diphosphate + 2-(2-Carboxy-4-methylthiazol-5-yl)ethyl phosphate => Thiamin monophosphate. 4-Amino-5-hydroxymethyl-2-methylpyrimidine diphosphate + 2-(2-Carboxy-4-methylthiazol-5-yl)ethyl phosphate <=> Thiamin monophosphate + Diphosphate + CO2 (R10712, EC 2.5.1.3). Catalysed by thiamine-phosphate pyrophosphorylase: thiE (CSC3H3_06820), thiE (CSC3H3_18405), CSC3H3_19430.
Step 9: Thiamin monophosphate => Thiamin diphosphate. ATP + Thiamin monophosphate <=> ADP + Thiamin diphosphate (R00617, EC 2.7.4.16). Catalysed by thiamine-monophosphate kinase: thiL (CSC3H3_09715).

## Pyridoxal phosphate biosynthesis, erythrose-4P => pyridoxal-P (module M00124, partly present)
Step 1: D-Erythrose 4-phosphate <=> 4-Phospho-D-erythronate. Reaction R01825. No gene is listed for this step.
Step 2: 4-Phospho-D-erythronate <=> 2-Oxo-3-hydroxy-4-phosphobutanoate. Reaction R04210. No gene is listed for this step.
Step 3: 2-Oxo-3-hydroxy-4-phosphobutanoate <=> O-Phospho-4-hydroxy-L-threonine. O-Phospho-4-hydroxy-L-threonine + 2-Oxoglutarate <=> 2-Oxo-3-hydroxy-4-phosphobutanoate + L-Glutamate (R05085, EC 2.6.1.52). Catalysed by phosphoserine aminotransferase: CSC3H3_08230.
Step 4: O-Phospho-4-hydroxy-L-threonine => 2-Amino-3-oxo-4-phosphonooxybutyrate. O-Phospho-4-hydroxy-L-threonine + NAD+ <=> 2-Amino-3-oxo-4-phosphonooxybutyrate + NADH + H+ (R05681, EC 1.1.1.262). Catalysed by 4-hydroxythreonine-4-phosphate dehydrogenase: CSC3H3_11800.
Step 5: 2-Amino-3-oxo-4-phosphonooxybutyrate => 3-Amino-2-oxopropyl phosphate. 2-Amino-3-oxo-4-phosphonooxybutyrate <=> 3-Amino-2-oxopropyl phosphate + CO2 (R07406, EC 1.1.1.262). Catalysed by 4-hydroxythreonine-4-phosphate dehydrogenase: CSC3H3_11800.
Step 6: 3-Amino-2-oxopropyl phosphate => Pyridoxine phosphate. 3-Amino-2-oxopropyl phosphate + 1-Deoxy-D-xylulose 5-phosphate <=> Pyridoxine phosphate + Orthophosphate + 2 H2O (R05838, EC 2.6.99.2). Catalysed by pyridoxine 5-phosphate synthase: CSC3H3_09935.
Step 7: Pyridoxine phosphate => Pyridoxal phosphate. Pyridoxine phosphate + Oxygen <=> Hydrogen peroxide + Pyridoxal phosphate (R00278, EC 1.4.3.5). Catalysed by pyridoxamine 5'-phosphate oxidase: pdxH (CSC3H3_06510).

## NAD biosynthesis, tryptophan => quinolinate => NAD (module M00912, partly present)
Step 1: L-Tryptophan => L-Formylkynurenine. L-Tryptophan + Oxygen <=> L-Formylkynurenine (R00678, EC 1.13.11.11). Catalysed by tryptophan 2,3-dioxygenase: kynA (CSC3H3_21315).
Step 2: L-Formylkynurenine => L-Kynurenine. Reaction R01959. No gene is listed for this step.
Step 3: L-Kynurenine => 3-Hydroxy-L-kynurenine. Reaction R01960. No gene is listed for this step.
Step 4: 3-Hydroxy-L-kynurenine => 3-Hydroxyanthranilate. 3-Hydroxy-L-kynurenine + H2O <=> 3-Hydroxyanthranilate + L-Alanine (R02668, EC 3.7.1.3). Catalysed by kynureninase: kynU (CSC3H3_21310).
Step 5: 3-Hydroxyanthranilate => 2-Amino-3-carboxymuconate semialdehyde. Reaction R02665. No gene is listed for this step.
Step 6: 2-Amino-3-carboxymuconate semialdehyde => Quinolinate. Quinolinate + H2O <=> 2-Amino-3-carboxymuconate semialdehyde (R04293). Non-enzymatic.
Step 7: Quinolinate => Nicotinate D-ribonucleotide. Reaction R03348 (nadC), as in step 3 of module M00115.
Step 8: Nicotinate D-ribonucleotide => Deamino-NAD+. Reaction R03005 (CSC3H3_02285), as in step 4 of module M00115.
Step 9: Deamino-NAD+ => NAD+. Reaction R00189 (CSC3H3_03830), as in step 5 of module M00115.

## Pantothenate biosynthesis, valine/L-aspartate => pantothenate (module M00119, partly present)
Step 1: L-Valine <=> 3-Methyl-2-oxobutanoic acid. L-Valine + 2-Oxoglutarate <=> 3-Methyl-2-oxobutanoic acid + L-Glutamate (R01214, EC 2.6.1.42). Catalysed by branched-chain amino acid aminotransferase: CSC3H3_04710, CSC3H3_09115, CSC3H3_15600.
Step 2: 3-Methyl-2-oxobutanoic acid => 2-Dehydropantoate. 5,10-Methylenetetrahydrofolate + 3-Methyl-2-oxobutanoic acid + H2O <=> Tetrahydrofolate + 2-Dehydropantoate (R01226, EC 2.1.2.11). Catalysed by 3-methyl-2-oxobutanoate hydroxymethyltransferase: panB (CSC3H3_02080).
Step 3: 2-Dehydropantoate => (R)-Pantoate. (R)-Pantoate + NADP+ <=> 2-Dehydropantoate + NADPH + H+ (R02472, EC 1.1.1.169). Catalysed by 2-dehydropantoate 2-reductase: CSC3H3_16040.
Step 4: New starting compound: L-Aspartate => beta-Alanine. Reaction R00489. No gene is listed for this step.
Step 5: (R)-Pantoate + beta-Alanine => Pantothenate. ATP + (R)-Pantoate + beta-Alanine <=> AMP + Diphosphate + Pantothenate (R02473, EC 6.3.2.1). Catalysed by pantoate--beta-alanine ligase: CSC3H3_02075.

## C1-unit interconversion, prokaryotes (module M00140, partly present)
Step 1: Tetrahydrofolate => 5,10-Methylenetetrahydrofolate. 5,10-Methylenetetrahydrofolate + Glycine + H2O <=> Tetrahydrofolate + L-Serine (R00945, EC 2.1.2.1). Catalysed by glycine hydroxymethyltransferase: glyA (CSC3H3_09750), glyA (CSC3H3_23670).
Step 2: 5,10-Methylenetetrahydrofolate <=> 5,10-Methenyltetrahydrofolate. 5,10-Methylenetetrahydrofolate + NADP+ <=> 5,10-Methenyltetrahydrofolate + NADPH (R01220, EC 1.5.1.5). Catalysed by methylenetetrahydrofolate dehydrogenase (NADP+) / methenyltetrahydrofolate cyclohydrolase: CSC3H3_01940, CSC3H3_22990.
Step 3: 5,10-Methenyltetrahydrofolate <=> 10-Formyltetrahydrofolate. 5,10-Methenyltetrahydrofolate + H2O <=> 10-Formyltetrahydrofolate + H+ (R01655, EC 3.5.4.9). Catalysed by methylenetetrahydrofolate dehydrogenase (NADP+) / methenyltetrahydrofolate cyclohydrolase: CSC3H3_01940, CSC3H3_22990.
Step 4: 10-Formyltetrahydrofolate => Tetrahydrofolate. Reaction R00943. No gene is listed for this step.

## Further reactions
Demethylmenaquinol => Menaquinol. Demethylmenaquinol + S-Adenosyl-L-methionine <=> Menaquinol + S-Adenosyl-L-homocysteine (R09736, EC 2.1.1.163). Catalysed by demethylmenaquinone methyltransferase / 2-methoxy-6-polyprenyl-1,4-benzoquinol methylase: CSC3H3_00685.
2-Polyprenyl-6-methoxyphenol => 2-Methoxy-6-all-trans-polyprenyl-1,4-benzoquinol. 2-Polyprenyl-6-methoxyphenol + Oxygen <=> 2-Methoxy-6-all-trans-polyprenyl-1,4-benzoquinol + H2O (R12658, EC 1.14.13.-). Catalysed by 2-octaprenyl-6-methoxyphenol hydroxylase: CSC3H3_07205, CSC3H3_18120.
Coproporphyrin III => Fe-coproporphyrin III. Fe-coproporphyrin III + 2 H+ <=> Coproporphyrin III + Fe2+ (R11329, EC 4.99.1.9). Catalysed by protoporphyrin/coproporphyrin ferrochelatase: CSC3H3_19595.
Glycine => 5-Aminolevulinate. Succinyl-CoA + Glycine <=> 5-Aminolevulinate + CoA + CO2 (R00830, EC 2.3.1.37). Catalysed by 5-aminolevulinate synthase: hemA (CSC3H3_06575).
D-Glucose 1-phosphate => UDP-glucose. UTP + D-Glucose 1-phosphate <=> Diphosphate + UDP-glucose (R00289, EC 2.7.7.9). Catalysed by UTP--glucose-1-phosphate uridylyltransferase: galU (CSC3H3_11620).
UDP-glucose => UDP-glucuronate. UDP-glucose + H2O + 2 NAD+ <=> UDP-glucuronate + 2 NADH + 2 H+ (R00286, EC 1.1.1.22). Catalysed by UDPglucose 6-dehydrogenase: CSC3H3_11615.
L-Gulonate => L-Gulono-1,4-lactone. L-Gulono-1,4-lactone + H2O <=> L-Gulonate (R02933, EC 3.1.1.17). Catalysed by gluconolactonase: CSC3H3_04570.
Thiamin monophosphate => Thiamine. Thiamin monophosphate + H2O <=> Thiamine + Orthophosphate (R02135, EC 3.1.3.1). Catalysed by alkaline phosphatase: CSC3H3_13220.
L-Glutamine => Carbamoyl phosphate. 2 ATP + L-Glutamine + HCO3- + H2O <=> 2 ADP + Orthophosphate + L-Glutamate + Carbamoyl phosphate (R00575, EC 6.3.5.5). Catalysed by carbamoyl-phosphate synthase large subunit: CSC3H3_15120; carbamoyl-phosphate synthase small subunit: CSC3H3_15115.
Carbamoyl phosphate => N-Carbamoyl-L-aspartate. Carbamoyl phosphate + L-Aspartate <=> Orthophosphate + N-Carbamoyl-L-aspartate (R01397, EC 2.1.3.2). Catalysed by aspartate carbamoyltransferase catalytic subunit: pyrB (CSC3H3_08600).
N-Carbamoyl-L-aspartate => (S)-Dihydroorotate. (S)-Dihydroorotate + H2O <=> N-Carbamoyl-L-aspartate (R01993, EC 3.5.2.3). Catalysed by dihydroorotase: CSC3H3_08595, CSC3H3_11170.
Orotate + 5-Phospho-alpha-D-ribose 1-diphosphate => Orotidine 5'-phosphate. Orotidine 5'-phosphate + Diphosphate <=> Orotate + 5-Phospho-alpha-D-ribose 1-diphosphate (R01870, EC 2.4.2.10). Catalysed by orotate phosphoribosyltransferase: CSC3H3_06615.
Orotidine 5'-phosphate => UMP. Orotidine 5'-phosphate <=> UMP + CO2 (R00965, EC 4.1.1.23). Catalysed by orotidine-5'-phosphate decarboxylase: CSC3H3_20465.
Dethiobiotin => Biotin. Dethiobiotin + Sulfur donor + 2 S-Adenosyl-L-methionine + 2 e- + 2 H+ <=> Biotin + 2 L-Methionine + 2 5'-Deoxyadenosine (R01078, EC 2.8.1.6). Catalysed by biotin synthase: bioB (CSC3H3_20080).
3-Aminopropanal => beta-Alanine. 3-Aminopropanal + NAD+ + H2O <=> beta-Alanine + NADH + H+ (R00904, EC 1.2.1.3). Catalysed by aldehyde dehydrogenase (NAD+): CSC3H3_09855, CSC3H3_16215, CSC3H3_16395.
Chorismate => 4-Amino-4-deoxychorismate. Chorismate + L-Glutamine <=> 4-Amino-4-deoxychorismate + L-Glutamate (R01716, EC 2.6.1.85). Catalysed by para-aminobenzoate synthetase component II: CSC3H3_09110; para-aminobenzoate synthetase component I: pabB (CSC3H3_09105).
Phylloquinone => Phylloquinol. Phylloquinone + NADH + H+ <=> Phylloquinol + NAD+ (R03816, EC 1.6.5.2). Catalysed by NAD(P)H dehydrogenase (quinone): CSC3H3_02975; NAD(P)H dehydrogenase (quinone): CSC3H3_13605, CSC3H3_20255; NAD(P)H dehydrogenase (quinone): CSC3H3_06290.
Heme => Heme O. Heme + H2O + trans,trans-Farnesyl diphosphate <=> Heme O + Diphosphate (R07411, EC 2.5.1.141). Catalysed by heme o synthase: CSC3H3_16540.
GTP => 7,8-Dihydroneopterin 3'-triphosphate. GTP + H2O <=> 7,8-Dihydroneopterin 3'-triphosphate + Formate (R00424, EC 3.5.4.16). Catalysed by GTP cyclohydrolase IA: folE.
7,8-Dihydroneopterin 3'-triphosphate => 6-Pyruvoyltetrahydropterin. 7,8-Dihydroneopterin 3'-triphosphate <=> 6-Pyruvoyltetrahydropterin + Triphosphate (R04286, EC 4.2.3.12). Catalysed by 6-pyruvoyltetrahydropterin/6-carboxytetrahydropterin synthase: queD (CSC3H3_13745).
4-Methyl-5-(2-phosphooxyethyl)thiazole + 4-Amino-5-hydroxymethyl-2-methylpyrimidine diphosphate => Thiamin monophosphate. 4-Amino-5-hydroxymethyl-2-methylpyrimidine diphosphate + 4-Methyl-5-(2-phosphooxyethyl)thiazole <=> Diphosphate + Thiamin monophosphate (R03223, EC 2.5.1.3). Catalysed by thiamine-phosphate pyrophosphorylase: thiE, CSC3H3_19430.
Menaquinone => Menaquinol. Menaquinone + H+ + NADH <=> Menaquinol + NAD+ (R02964, EC 1.6.5.2). Catalysed by NAD(P)H dehydrogenase (quinone): CSC3H3_02975; NAD(P)H dehydrogenase (quinone): CSC3H3_13605, CSC3H3_20255; NAD(P)H dehydrogenase (quinone): CSC3H3_06290.
NAD+ => NADP+. ATP + NAD+ <=> ADP + NADP+ (R00104, EC 2.7.1.23). Catalysed by NAD+ kinase: CSC3H3_04990.
Dihydrofolate <=> Folate. Dihydrofolate + NAD+ <=> Folate + NADH + H+ (R02235, EC 1.5.1.3). Catalysed by dihydrofolate reductase: CSC3H3_05120.
Folate => Tetrahydrofolate. Tetrahydrofolate + 2 NAD+ <=> Folate + 2 NADH + 2 H+ (R00937, EC 1.5.1.3). Catalysed by dihydrofolate reductase: CSC3H3_05120.
Tetrahydrofolate <=> THF-L-glutamate. ATP + Tetrahydrofolate + L-Glutamate <=> ADP + Orthophosphate + THF-L-glutamate (R00942, EC 6.3.2.17). Catalysed by dihydrofolate synthase / folylpolyglutamate synthase: CSC3H3_19090.
Folate => Tetrahydrofolate. Tetrahydrofolate + 2 NADP+ <=> Folate + 2 NADPH + 2 H+ (R00940, EC 1.5.1.3). Catalysed by dihydrofolate reductase: CSC3H3_05120.
Dihydrofolate <=> Folate. Dihydrofolate + NADP+ <=> Folate + NADPH + H+ (R02236, EC 1.5.1.3). Catalysed by dihydrofolate reductase: CSC3H3_05120.
UDP-glucuronate <=> UDP-D-galacturonate (R01385, EC 5.1.3.6). Catalysed by UDP-glucuronate 4-epimerase: CSC3H3_14045.
Thiamine => 5-(2-Hydroxyethyl)-4-methylthiazole + 4-Amino-5-hydroxymethyl-2-methylpyrimidine. Thiamine + H2O <=> 4-Amino-5-hydroxymethyl-2-methylpyrimidine + 5-(2-Hydroxyethyl)-4-methylthiazole + H+ (R02133, EC 3.5.99.2). Catalysed by thiaminase (transcriptional activator TenA): CSC3H3_10800, tenA (CSC3H3_11320).
4-Amino-5-hydroxymethyl-2-methylpyrimidine => 4-Amino-2-methyl-5-(phosphooxymethyl)pyrimidine. ATP + 4-Amino-5-hydroxymethyl-2-methylpyrimidine <=> ADP + 4-Amino-2-methyl-5-(phosphooxymethyl)pyrimidine (R03471, EC 2.7.1.49). Catalysed by hydroxymethylpyrimidine/phosphomethylpyrimidine kinase: thiD.
5-(2-Hydroxyethyl)-4-methylthiazole => 4-Methyl-5-(2-phosphooxyethyl)thiazole. ATP + 5-(2-Hydroxyethyl)-4-methylthiazole <=> ADP + 4-Methyl-5-(2-phosphooxyethyl)thiazole (R04448, EC 2.7.1.50). Catalysed by hydroxyethylthiazole kinase: CSC3H3_18400.
Enzyme N6-(dihydrolipoyl)lysine <=> Enzyme N6-(lipoyl)lysine. Enzyme N6-(dihydrolipoyl)lysine + NAD+ <=> Enzyme N6-(lipoyl)lysine + NADH + H+ (R07618, EC 1.8.1.4). Catalysed by dihydrolipoyl dehydrogenase: CSC3H3_01615, lpdA (CSC3H3_10035).
L-Methionine => S-Adenosyl-L-methionine. Orthophosphate + Diphosphate + S-Adenosyl-L-methionine <=> ATP + L-Methionine + H2O (R00177, EC 2.5.1.6). Catalysed by S-adenosylmethionine synthetase: CSC3H3_19940.
Cob(I)alamin => Cobamide coenzyme. ATP + Cob(I)alamin <=> Triphosphate + Cobamide coenzyme (R01492, EC 2.5.1.17). Catalysed by cob(I)alamin adenosyltransferase: CSC3H3_16740; cob(I)alamin adenosyltransferase: cobO.
3-(4-Hydroxyphenyl)pyruvate => Homogentisate. 3-(4-Hydroxyphenyl)pyruvate + Oxygen <=> Homogentisate + CO2 (R02521, EC 1.13.11.27). Catalysed by 4-hydroxyphenylpyruvate dioxygenase: hppD (CSC3H3_21710).
L-Cysteine => [Enzyme]-S-sulfanylcysteine. [Enzyme]-cysteine + L-Cysteine <=> [Enzyme]-S-sulfanylcysteine + L-Alanine (R07460, EC 2.8.1.7). Catalysed by cysteine desulfurase: CSC3H3_11355, CSC3H3_11360.
Reduced FMN => Dimethylbenzimidazole. Reduced FMN + Oxygen <=> Dimethylbenzimidazole + D-Erythrose 4-phosphate + H2O (R09083, EC 1.13.11.79). Catalysed by 5,6-dimethylbenzimidazole synthase: bluB (CSC3H3_17110).
7,8-Dihydrobiopterin => Tetrahydrobiopterin. Tetrahydrobiopterin + NADP+ <=> 7,8-Dihydrobiopterin + NADPH + H+ (R11765, EC 1.5.1.3). Catalysed by dihydrofolate reductase: CSC3H3_05120.
THF-polyglutamate <=> THF-polyglutamate. ATP + THF-polyglutamate(n) + L-Glutamate <=> ADP + Orthophosphate + THF-polyglutamate(n+1) (R04241, EC 6.3.2.17). Catalysed by dihydrofolate synthase / folylpolyglutamate synthase: CSC3H3_19090.

## Other genes on the map
CSC3H3_05625: hypothetical protein [K24843]

## Modules complete in this genome
Riboflavin biosynthesis, plants and bacteria, GTP => riboflavin/FMN/FAD (M00125)
Tetrahydrofolate biosynthesis, GTP => THF (M00126)
Adenine ribonucleotide biosynthesis, IMP => ADP,ATP (M00049)
Pyrimidine ribonucleotide biosynthesis, UMP => UDP/UTP,CDP/CTP (M00052)
NAD biosynthesis, aspartate => quinolinate => NAD (M00115)
Glutathione biosynthesis, glutamate => glutathione (M00118)
Coenzyme A biosynthesis, pantothenate => CoA (M00120)
Cobalamin biosynthesis, cobyrinate a,c-diamide => cobalamin (M00122)
Lipoic acid biosynthesis, plants and bacteria, octanoyl-ACP => dihydrolipoyl-E2/H (M00881)
Molybdenum cofactor biosynthesis, GTP => molybdenum cofactor (M00880)
